One subsystem of Path2Models BMID000000141864, a genome-scale metabolic model of Maricaulis maris (strain MCS10): 5 reactions and 7 genes.
The model assigns no subsystems; reactions are grouped by the KEGG pathway of their KEGG reaction, so a group may be only a fragment of its pathway. Arrows are two-way because the pipeline did not curate directions.

1. R03898, EC 4.2.1.35
   H2O + citraconate(2-) ⇌ D-erythro-3-methylmalate(2-)  (intracellular)
   Genes: Mmar10_0284 or Mmar10_0285
   KEGG R03898

2. (2R,3S)-3-methylmalate:NAD+ oxidoreductase, EC 1.1.1.85, 1.1.1.n5
   NADH(2-) + CO(2) + 2-oxobutanoate ⇌ D-erythro-3-methylmalate(2-) + NAD(+)  (intracellular)
   Genes: Mmar10_0283
   KEGG R00994

3. (R)-2-Methylmalate hydro-lyase, EC 4.2.1.35
   H2O + citraconate(2-) ⇌ D-citramalate(2-)  (intracellular)
   Genes: Mmar10_0284 or Mmar10_0285
   KEGG R03896

4. pyruvate:pyruvate acetaldehydetransferase (decarboxylating), EC 2.2.1.6, 4.1.3.18
   H(+) + 2 pyruvate ⇌ CO(2) + 2-acetyllactate  (intracellular)
   Genes: Mmar10_0289 or MetaCyc_GHNB_295_MONOMER
   KEGG R00006, R00226

5. Itaconate:CoA ligase (ADP-forming), EC 6.2.1.5
   CoA + itaconate(2-) + ATP ⇌ itaconyl-CoA(5-) + ADP + phosphate  (intracellular)
   Genes: Mmar10_2818 or Mmar10_2819
   KEGG R02404

Subsystem: C5-Branched dibasic acid metabolism